Ubiquinone and other terpenoid-quinone biosynthesis in Corynebacterium variabile Mu292
Subsystem of AGORA2 Corynebacterium variabile Mu292, a genome-scale metabolic model of Corynebacterium variabile Mu292, version 2.01. It holds 19 reactions and 7 genes.

reaction | equation | compartment | EC | gene rule | PMID
Hydroxybenzoate octaprenyltransferase | 4-hydroxybenzoate + all-trans-Octaprenyl diphosphate -> 3-Octaprenyl-4-hydroxybenzoate + Diphosphate | cytosol | 2.5.1.39 | - | -
Octaprenyl-hydroxybenzoate decarboxylase | 3-Octaprenyl-4-hydroxybenzoate + H+ -> 2-Octaprenylphenol + CO2 | cytosol | 4.1.1.- | - | -
R04987 | 2-Octaprenylphenol + H+ + NADPH + O2 -> 2-Octaprenyl-6-hydroxyphenol + H2O + NADP+ | cytosol | 1.14.13.- | CVAR292_RS05305 or CVAR292_RS01945 | -
2-octaprenyl-6-hydroxyphenol methylase | 2-Octaprenyl-6-hydroxyphenol + S-Adenosyl-L-methionine -> 2-Octaprenyl-6-methoxyphenol + S-Adenosyl-L-homocysteine + H+ | cytosol | 2.1.1.222, 2.1.1.64 | - | -
2-octaprenyl-6-methoxyphenol hydroxylase (anaerobic) | 2-Octaprenyl-6-methoxyphenol + 2 ATP + 3 H2O + NAD+ -> 2-Octaprenyl-6-methoxy-1,4-benzoquinol + 2 ADP + 3 H+ + NADH + 2 phosphate | cytosol | 1.14.13.- | - | -
2-Octaprenyl-6-methoxy-benzoquinol methylase | 2-Octaprenyl-6-methoxy-1,4-benzoquinol + S-Adenosyl-L-methionine -> 2-Octaprenyl-3-methyl-6-methoxy- 1,4-benzoquinol + S-Adenosyl-L-homocysteine + H+ | cytosol | 2.1.1.201 | - | -
2-Octaprenyl-3-methyl-6-methoxy-1,4-benzoquinol hydroxylase (anaerobic) | 2-Octaprenyl-3-methyl-6-methoxy- 1,4-benzoquinol + 2 ATP + 3 H2O + NAD+ -> 2-Octaprenyl-3-methyl-5-hydroxy-6-methoxy-1,4-benzoquinol + 2 ADP + 3 H+ + NADH + 2 phosphate | cytosol | 1.14.13.- | - | -
3-Dimethylubiquinonol 3-methyltransferase | 2-Octaprenyl-3-methyl-5-hydroxy-6-methoxy-1,4-benzoquinol + S-Adenosyl-L-methionine -> S-Adenosyl-L-homocysteine + H+ + Ubiquinol-8 | cytosol | 2.1.1.64 | - | -
S-adenosylmethione:2-demthylmenaquinone methyltransferase (menaquinone 7), reversed | S-Adenosyl-L-homocysteine + H+ + Menaquinone 7 -> 2-Demethylmenaquinone 7 + S-Adenosyl-L-methionine | cytosol | 2.1.1.163 | - | -
1,4-dihydroxy-2-naphthoate polyprenyltransferase | 2-Demethylmenaquinone 7 + CO2 + NADH + Diphosphate -> 1,4-Dihydroxy-2-naphthoate + all-trans-Heptaprenyl diphosphate + NAD+ | cytosol | 2.5.1.74 | - | -
1,4-dihydroxy-2-naphthoate octaprenyltransferase | 1,4-Dihydroxy-2-naphthoate + H+ + all-trans-Octaprenyl diphosphate -> 2-Demethylmenaquinol 8 + CO2 + Diphosphate | cytosol | 2.5.1.74 | - | -
S-adenosylmethione:2-demthylmenaquinole methyltransferase (menaquinone 8) | 2-Demethylmenaquinol 8 + S-Adenosyl-L-methionine -> S-Adenosyl-L-homocysteine + H+ + Menaquinol 8 | cytosol | 2.1.1.163 | - | -
2-Octaprenylphenol hydroxylase (anaerobic) | 2-Octaprenylphenol + 2 ATP + 3 H2O + NAD+ -> 2-Octaprenyl-6-hydroxyphenol + 2 ADP + 3 H+ + NADH + 2 phosphate | cytosol | - | - | -
isochorismate synthase | chorismate <-> Isochorismate | cytosol | 5.4.99.6 | CVAR292_RS11040 | -
2-succinyl-5-enolpyruvyl-6-hydroxy-3-cyclohexene-1-carboxylic-acid synthase | 2-Oxoglutarate + H+ + Isochorismate -> 2-Succinyl-5-enolpyruvyl-6-hydroxy-3-cyclohexene-1-carboxylate + CO2 | cytosol | 2.2.1.9 | CVAR292_RS01530 | -
O-succinylbenzoate-CoA synthase | 2-Succinyl-6-hydroxy-2,4-cyclohexadiene-1-carboxylate -> H2O + o-Succinylbenzoate | cytosol | 4.2.1.- | CVAR292_RS12630 | -
o-succinylbenzoate-CoA ligase | ATP + CoA + o-Succinylbenzoate -> AMP + Diphosphate + O-Succinylbenzoyl-CoA | cytosol | 6.2.1.26 | CVAR292_RS12605 | -
1,4-dihydroxy-2-naphthoyl-CoA synthase | H+ + O-Succinylbenzoyl-CoA -> 1,4-Dihydroxy-2-naphthoyl-CoA + H2O | cytosol | - | CVAR292_RS12625 | -
naphthoate synthase | O-Succinylbenzoyl-CoA -> CoA + 1,4-Dihydroxy-2-naphthoate | cytosol | 4.1.3.36 | CVAR292_RS12625 | -

Genes: CVAR292_RS12625, CVAR292_RS11040, CVAR292_RS05305, CVAR292_RS01945, CVAR292_RS01530, CVAR292_RS12605, CVAR292_RS12630